Terpenoid backbone biosynthesis in Bacillus thuringiensis serovar andalousiensis BGSC 4AW1
Subsystem of AGORA2 Bacillus thuringiensis serovar andalousiensis BGSC 4AW1, a genome-scale metabolic model of Bacillus thuringiensis serovar andalousiensis BGSC 4AW1, version 2.01. It holds 14 reactions and 10 genes.

reaction | equation | compartment | EC | gene rule | PMID
DXPS: 1-deoxy-D-xylulose 5-phosphate synthase | Glyceraldehyde 3-phosphate + H+ + Pyruvate → CO2 + 1-deoxy-D-xylulose 5-phosphate | cytosol | 4.1.3.37 | 527032.3.5422.peg | -
DXPRIr: 1-deoxy-D-xylulose reductoisomerase, reversible | 1-deoxy-D-xylulose 5-phosphate + H+ + NADPH ⇌ 2-C-methyl-D-erythritol 4-phosphate + NADP+ | cytosol | 1.1.1.267 | BTHUR0009_RS15885 or BTHUR0009_RS18515 | -
MEPCT: 2-C-methyl-D-erythritol 4-phosphate cytidylyltransferase | 2-C-methyl-D-erythritol 4-phosphate + CTP + H+ → 4-(cytidine 5-diphospho)-2-C-methyl-D-erythritol + Diphosphate | cytosol | 2.7.7.60 | BTHUR0009_RS00435 | -
CDPMEK: 4-(cytidine 5-diphospho)-2-C-methyl-D-erythritol kinase | 4-(cytidine 5-diphospho)-2-C-methyl-D-erythritol + ATP → 2-phospho-4-(cytidine 5-diphospho)-2-C-methyl-D-erythritol + ADP + H+ | cytosol | 2.7.1.148 | BTHUR0009_RS00225 | -
MECDPS: 2-C-methyl-D-erythritol 2,4-cyclodiphosphate synthase | 2-phospho-4-(cytidine 5-diphospho)-2-C-methyl-D-erythritol → 2-C-methyl-D-erythritol 2,4-cyclodiphosphate + CMP | cytosol | 4.6.1.12 | BTHUR0009_RS00440 | -
MECDPDH2: 2C-methyl-D-erythritol 2,4 cyclodiphosphate dehydratase | 2-C-methyl-D-erythritol 2,4-cyclodiphosphate + NADH → 1-hydroxy-2-methyl-2-(E)-butenyl 4-diphosphate + H2O + NAD+ | cytosol | 1.17.7.1 | BTHUR0009_RS20850 | -
DMPPS: 1-hydroxy-2-methyl-2-(E)-butenyl 4-diphosphate reductase (dmpp) | 1-hydroxy-2-methyl-2-(E)-butenyl 4-diphosphate + H+ + NADH → Dimethylallyl diphosphate + H2O + NAD+ | cytosol | 1.17.1.2 | BTHUR0009_RS20805 | -
DMPPS2r: 4-hydroxy-3-methylbut-2-enyl diphosphate reductase (NADP), reversible | 1-hydroxy-2-methyl-2-(E)-butenyl 4-diphosphate + H+ + NADPH ⇌ Dimethylallyl diphosphate + H2O + NADP+ | cytosol | 1.17.1.2 | BTHUR0009_RS20805 | -
IPDPS: 1-hydroxy-2-methyl-2-(E)-butenyl 4-diphosphate reductase (ipdp) | 1-hydroxy-2-methyl-2-(E)-butenyl 4-diphosphate + H+ + NADH → H2O + Isopentenyl diphosphate + NAD+ | cytosol | 1.17.1.2 | BTHUR0009_RS20805 | -
GGTT: geranylgeranyltranstransferase | 2-trans,6-trans,10-trans-geranylgeranyl diphosphate(3-) + Isopentenyl diphosphate → all-trans-Pentaprenyl diphosphate + Diphosphate | cytosol | 2.5.1.81 | BTHUR0009_RS07550 or BTHUR0009_RS07255 | -
PPTT: trans-pentaprenyltranstransferase | Isopentenyl diphosphate + all-trans-Pentaprenyl diphosphate → all-trans-Hexaprenyl diphosphate + Diphosphate | cytosol | 2.5.1.90 | BTHUR0009_RS07550 or BTHUR0009_RS07255 | -
HEXTT: trans-hexaprenyltranstransferase | all-trans-Hexaprenyl diphosphate + Isopentenyl diphosphate → all-trans-Heptaprenyl diphosphate + Diphosphate | cytosol | 2.5.1.30 | BTHUR0009_RS07550 and BTHUR0009_RS07255 | -
HETT: all-trans-Heptaprenyltransferase | all-trans-Heptaprenyl diphosphate + Isopentenyl diphosphate → all-trans-Octaprenyl diphosphate + Diphosphate | cytosol | 2.5.1.90 | - | -
IPDPS2: isopentenyl-diphosphateNAD(P)+ oxidoreductase | 1-hydroxy-2-methyl-2-(E)-butenyl 4-diphosphate + H+ + NADPH → H2O + Isopentenyl diphosphate + NADP+ | cytosol | 1.17.1.2 | BTHUR0009_RS20805 | -

Genes: BTHUR0009_RS00225, BTHUR0009_RS20805, BTHUR0009_RS15885, BTHUR0009_RS18515, 527032.3.5422.peg, BTHUR0009_RS07550, BTHUR0009_RS07255, BTHUR0009_RS20850, BTHUR0009_RS00440, BTHUR0009_RS00435